AraRoot (ssbio/AraRoot): Chlorocyclohexane and chlorobenzene degradation
Organism: Arabidopsis thaliana
4 reactions and 1 gene.
The model file names no subsystems; reactions are grouped by the subsystem or pathway that their identifiers have in BiGG, VMH, KEGG or MetaCyc, so a group may be only a fragment of its pathway.

- H2O + Chloroacetic acid ⇌ Cl- + Glycolate in the cytosol. Chloroacetic acid halidohydrolase, no gene assigned.
- H2O + cis-2-Chlorodienelactone ⇌ 2-Chloromaleylacetate in the mitochondrion. rxn03801, encoded by AT2G32520.
- H2O + cis-2-Chlorodienelactone ⇌ 2-Chloromaleylacetate in the compartment p. rxn03801, encoded by AT2G32520.
- H2O + cis-2-Chlorodienelactone ⇌ 2-Chloromaleylacetate in the compartment x. rxn03801, encoded by AT2G32520.